Path2Models BMID000000140506: Styrene degradation
Organism: Nakamurella multipartita (strain ATCC 700099 / DSM 44233 / JCM 9543 / Y-104)
6 reactions and 10 genes.
The model assigns no subsystems; reactions are grouped by the KEGG pathway of their KEGG reaction, so a group may be only a fragment of its pathway. Arrows are two-way because the pipeline did not curate directions.

reaction | equation | compartment | EC | gene rule | PMID
MNXR2959_i: Homogentisate:oxygen 1,2-oxidoreductase (decyclizing) | H(+) + 4-maleylacetoacetate ⇌ homogentisate + dioxygen | intracellular | 1.13.11.5 | Namu_0530 or MetaCyc_GHQL_536_MONOMER | -
MNXR2339_i: 4-fumarylacetoacetate fumarylhydrolase | H2O + 4-fumarylacetoacetate(2-) ⇌ H(+) + acetoacetate + fumarate(2-) | intracellular | 3.7.1.2 | Namu_0529 or MetaCyc_GHQL_4822_MONOMER or MetaCyc_GHQL_4896_MONOMER or MetaCyc_GHQL_535_MONOMER | -
MNXR706_i: 2-phenylacetamide amidohydrolase | H(+) + H2O + 2-phenylacetamide ⇌ H(+) + NH4(+) + phenylacetate | intracellular | 3.5.1.4 | Namu_4870 | -
MNXR55043_i: R05551 | H2O + acrylamide ⇌ acrylate + NH4(+) | intracellular | 3.5.1.4, 3.5.1.49 | Namu_4870 or MetaCyc_GHQL_19_MONOMER or MetaCyc_GHQL_4908_MONOMER or MetaCyc_GHQL_1478_MONOMER | -
MNXR9964_i: Acrylonitrile aminohydrolase | H(+) + 2 H2O + acrylonitrile ⇌ H(+) + acrylate + NH4(+) | intracellular | 3.5.5.1, 3.5.5.5, 3.5.5.7 | - | -
MNXR11690_i: acrylamide hydro-lyase | H2O + acrylonitrile ⇌ acrylamide | intracellular | 4.2.1.66, 4.2.1.84 | - | -